A KEGG organism pathway
Organism: Rhodococcus sp. RCBS9 (Prokaryotes > Bacteria > Actinomycetota > Rhodococcus)
Projected from a reference pathway through KEGG orthologs, so not all of it need apply to this organism.
Only part of this genome's gene assignments is listed here.

Reaction sequence 1 (genes listed for only part of it):
Step 1: D-Fructose 6-phosphate => D-Glucosamine 6-phosphate. L-Glutamine + D-Fructose 6-phosphate <=> L-Glutamate + D-Glucosamine 6-phosphate (R00768, EC 2.6.1.16). Catalysed by glutamine---fructose-6-phosphate transaminase (isomerizing): glmS (P0M12_21865).
Step 2: D-Glucosamine 6-phosphate <=> alpha-D-Glucosamine 1-phosphate. Reaction R02060.
Step 3: alpha-D-Glucosamine 1-phosphate => N-Acetyl-alpha-D-glucosamine 1-phosphate. Acetyl-CoA + alpha-D-Glucosamine 1-phosphate <=> CoA + N-Acetyl-alpha-D-glucosamine 1-phosphate (R05332, EC 2.3.1.157). Catalysed by bifunctional UDP-N-acetylglucosamine pyrophosphorylase / glucosamine-1-phosphate N-acetyltransferase: glmU (P0M12_03625).
Step 4: N-Acetyl-alpha-D-glucosamine 1-phosphate => UDP-N-acetyl-alpha-D-glucosamine. UTP + N-Acetyl-alpha-D-glucosamine 1-phosphate <=> Diphosphate + UDP-N-acetyl-alpha-D-glucosamine (R00416, EC 2.7.7.23). Catalysed by bifunctional UDP-N-acetylglucosamine pyrophosphorylase / glucosamine-1-phosphate N-acetyltransferase: glmU.
Step 5: UDP-N-acetyl-alpha-D-glucosamine => UDP-N-acetyl-3-(1-carboxyvinyl)-D-glucosamine. Phosphoenolpyruvate + UDP-N-acetyl-alpha-D-glucosamine <=> UDP-N-acetyl-3-(1-carboxyvinyl)-D-glucosamine + Orthophosphate (R00660, EC 2.5.1.7). Catalysed by UDP-N-acetylglucosamine 1-carboxyvinyltransferase: murA (P0M12_01575).
Step 6: UDP-N-acetyl-3-(1-carboxyvinyl)-D-glucosamine => UDP-N-acetylmuramate. Reaction R03191 or R03192.

Reaction sequence 2 (genes listed for only part of it):
Step 1: alpha-D-Glucose => alpha-D-Glucose 6-phosphate. Polyphosphate + alpha-D-Glucose <=> Polyphosphate + alpha-D-Glucose 6-phosphate (R02189, EC 2.7.1.63). Catalysed by polyphosphate glucokinase: P0M12_25950.
Step 2: alpha-D-Glucose 6-phosphate <=> D-Glucose 1-phosphate. D-Glucose 1-phosphate <=> alpha-D-Glucose 6-phosphate (R00959, EC 5.4.2.2). Catalysed by phosphoglucomutase: pgm (P0M12_23635).
Step 3: D-Glucose 1-phosphate <=> UDP-glucose. Reaction R00289.

Reaction sequence 3:
Step 1: alpha-D-Galactose => alpha-D-Galactose 1-phosphate. ATP + alpha-D-Galactose <=> ADP + alpha-D-Galactose 1-phosphate (R01092, EC 2.7.1.6). Catalysed by galactokinase: galK (P0M12_09675).
Step 2: alpha-D-Galactose 1-phosphate <=> UDP-alpha-D-galactose. UDP-glucose + alpha-D-Galactose 1-phosphate <=> D-Glucose 1-phosphate + UDP-alpha-D-galactose (R00955, EC 2.7.7.12). Catalysed by UDPglucose--hexose-1-phosphate uridylyltransferase: galT (P0M12_09670).

Further reactions:
  D-Mannose 6-phosphate <=> D-Mannose 1-phosphate (R01818, EC 5.4.2.8). Catalysed by phosphomannomutase: P0M12_23050.
  UDP-glucose <=> UDP-alpha-D-galactose (R00291, EC 5.1.3.2). Catalysed by UDP-glucose 4-epimerase: P0M12_20535, P0M12_28150.
  N-Acetyl-D-glucosamine 6-phosphate => D-Glucosamine 6-phosphate. N-Acetyl-D-glucosamine 6-phosphate + H2O <=> D-Glucosamine 6-phosphate + Acetate (R02059, EC 3.5.1.25). Catalysed by N-acetylglucosamine-6-phosphate deacetylase: P0M12_01865.
  N-Acetylmuramic acid 6-phosphate <=> N-Acetyl-D-glucosamine 6-phosphate. (R)-Lactate + N-Acetyl-D-glucosamine 6-phosphate <=> N-Acetylmuramic acid 6-phosphate + H2O (R08555, EC 4.2.1.126). Catalysed by N-acetylmuramic acid 6-phosphate etherase: murQ (P0M12_18260).
  alpha-D-Glucose 6-phosphate <=> beta-D-Fructose 6-phosphate (R02740, EC 5.3.1.9). Catalysed by glucose-6-phosphate isomerase: pgi (P0M12_04255).
  alpha-D-Glucose 6-phosphate <=> D-Fructose 6-phosphate (R13199, EC 5.3.1.9). Catalysed by glucose-6-phosphate isomerase: pgi.
  D-Glucose 1-phosphate <=> ADP-glucose. ATP + D-Glucose 1-phosphate <=> Diphosphate + ADP-glucose (R00948, EC 2.7.7.27). Catalysed by glucose-1-phosphate adenylyltransferase: glgC (P0M12_02865).

This pathway is Amino sugar and nucleotide sugar metabolism - Rhodococcus sp. RCBS9.
KEGG pathway rhrc00520
Class: Metabolism > Glycan biosynthesis and metabolism

Modules complete in this genome:
  UDP-Glc biosynthesis, Glc => UDP-Glc (M00549)
  UDP-Gal biosynthesis, Gal => UDP-Gal (M00554)
  UDP-GlcNAc biosynthesis, prokaryotes, Fru-6P => UDP-GlcNAc (M00909)
  UDP-MurNAc biosynthesis, Fru-6P => UDP-MurNAc (M00995)
  UDP-Galf biosynthesis, UDP-Glc => UDP-Galf (M01004)
  GDP-Man biosynthesis, Fru-6P => GDP-Man (M01000)
